One subsystem of Lactobacillus ozensis DSM 23829 = JCM 17196 (Tjmoutinho/Lactobacillus), a genome-scale metabolic model of Apilactobacillus ozensis DSM 23829 = JCM 17196: 5 reactions and 5 genes.
The model file names no subsystems; reactions are grouped by the subsystem or pathway that their identifiers have in BiGG, VMH, KEGG or MetaCyc, so a group may be only a fragment of its pathway.

- H2O + 5-Methylthioadenosine <=> Adenine + 5-Methylthio-D-ribose in the cytosol. Methylthioadenosine methylthioribohydrolase (EC 3.2.2.16, 3.2.2.9), encoded by 1423781_._4_._peg_._1000 and 1423781_._4_._peg_._1000.
- H2O + S-Adenosyl-homocysteine <=> Adenine + S-Ribosylhomocysteine in the cytosol. S-Adenosyl-L-homocysteine homocysteinylribohydrolase (EC 3.2.2.9), encoded by 1423781_._4_._peg_._1000 and 1423781_._4_._peg_._1000.
- NAD + 3-Mercaptolactate <=> NADH + H+ + Mercaptopyruvate in the cytosol. 3-Mercaptolactate:NAD+ oxidoreductase (EC 1.1.1.27), encoded by 1423781_._4_._peg_._1249 or 1423781_._4_._peg_._374.
- S-Adenosyl-L-methionine + Homocysteine => S-Adenosyl-homocysteine + L-Methionine + H+ in the cytosol. S-Adenosyl-L-methionine:L-homocysteine S-methyltransferase (EC 2.1.1.10), encoded by 1423781_._4_._peg_._27.
- H2O + ATP + L-Methionine => Phosphate + PPi + S-Adenosyl-L-methionine + H+ in the cytosol. ATP:L-methionine S-adenosyltransferase (EC 2.5.1.6), encoded by 1423781_._4_._peg_._402.

Genes: 1423781_._4_._peg_._1000, 1423781_._4_._peg_._27, 1423781_._4_._peg_._402, 1423781_._4_._peg_._1249, 1423781_._4_._peg_._374

Subsystem: Cysteine and methionine metabolism